One subsystem of EMBL GEMs Alistipes putredinis DSM 17216, a genome-scale metabolic model of Alistipes putredinis DSM 17216: 3 reactions.
The model file names no subsystems; reactions are grouped by the subsystem or pathway that their identifiers have in BiGG, VMH, KEGG or MetaCyc, so a group may be only a fragment of its pathway.

- H2O + Trans-2-Methylbut-2-enoyl-CoA <=> (S)-3-Hydroxy-2-methylbutyryl-CoA in the cytosol. 2 Methylprop 2 enoyl CoA  2 Methylbut 2 enoyl CoA (EC 4.2.1.17), no gene assigned.
- Nicotinamide adenine dinucleotide + (S)-3-Hydroxy-2-methylbutyryl-CoA <=> H+ + Nicotinamide adenine dinucleotide - reduced + 2-Methyl-3-acetoacetyl-CoA in the cytosol. 3 hydroxyacyl CoA dehydrogenase  2 Methylacetoacetyl CoA (EC 1.1.1.35), no gene assigned.
- Coenzyme A + 2-Methyl-3-acetoacetyl-CoA => Acetyl-CoA + Propanoyl-CoA in the cytosol. 2-Methylacetyl-CoA thiolase (EC 2.3.1.9), no gene assigned.

Subsystem: Valine, leucine and isoleucine degradation